RBC-GEM (z-haiman/RBC-GEM): Vitamin B6 metabolism
Organism: an organism or community that the file does not name
8 reactions and 4 genes.

1. Pyridoxamine kinase (PYDAMK), EC 2.7.1.35
   ATP + Pyridoxamine → ADP + H+ + Pyridoxamine 5'-phosphate  (cytosol)
   Genes: PDXK
   Rhea 25104; KEGG R02493; MetaNetX MNXR103357

2. Pyridoxamine 5'-phosphate oxidase (PYAM5PO), EC 1.4.3.5
   H2O + O2 + Pyridoxamine 5'-phosphate → Hydrogen peroxide + Ammonium + Pyridoxal 5'-phosphate  (cytosol)
   Genes: PNPO
   Rhea 15817; KEGG R00277; MetaNetX MNXR103355

3. Pyridoxine 5'-phosphate oxidase (PDX5PO), EC 1.4.3.5
   O2 + Pyridoxine 5'-phosphate ⇌ Hydrogen peroxide + Pyridoxal 5'-phosphate  (cytosol)
   Genes: PNPO
   Rhea 15149; KEGG R00278; MetaNetX MNXR102438

4. Pyridoxal 5-phosphate phosphatase (PYDXPP), EC 3.1.3.74
   H2O + Pyridoxal 5'-phosphate → Phosphate + Pyridoxal  (cytosol)
   Genes: PDXP
   Rhea 20533; KEGG R00173; MetaNetX MNXR103368

5. Pyridoxal dehydrogenase (PYDXDH), EC 1.2.3.8
   H2O + O2 + Pyridoxal → 4-Pyridoxate + Hydrogen peroxide  (cytosol)
   Genes: AOX1
   Rhea 23724; KEGG R01709; MetaNetX MNXR103360, MNXR107137

6. Pyridoxal kinase (PYDXK), EC 2.7.1.35
   ATP + Pyridoxal → ADP + H+ + Pyridoxal 5'-phosphate  (cytosol)
   Genes: PDXK
   Rhea 10224; KEGG R00174; MetaNetX MNXR103361

7. Pyridoxine 5-phosphate phosphatase (PDXPP), EC 3.1.3.74
   H2O + Pyridoxine 5'-phosphate → Phosphate + Pyridoxine  (cytosol)
   Genes: PDXP
   Rhea 25112; KEGG R01911; MetaNetX MNXR102440

8. Pyridoxine kinase (PYDXNK), EC 2.7.1.35
   ATP + Pyridoxine → ADP + H+ + Pyridoxine 5'-phosphate  (cytosol)
   Genes: PDXK
   Rhea 25108; KEGG R01909; MetaNetX MNXR103362

Genes: PNPO, PDXP, PDXK, AOX1